aerobic respiration I (cytochrome c) in an organism or community that the file does not name
Subsystem of GCA_900106755.1 (dienerlab/2026_strain_course), a genome-scale metabolic model of an organism or community that the file does not name. It holds 21 reactions and 13 genes.

reaction | equation | compartment | EC | gene rule | PMID
rxn05747_c0: quinone reductase | H+ + NADH + Menaquinone 7 => NAD + mql7 | cytosol | 7.1.1.2 | FNNN01000023_1_29 | -
rxn06108_c0: NADH:ubiquinone oxidoreductase | H+ + NADH + Q => NAD + QH2 | cytosol | 7.1.1.2 | (FNNN01000001_1_146 and FNNN01000001_1_147 and FNNN01000001_1_151 and FNNN01000001_1_152 and FNNN01000001_1_153 and (FNNN01000003_1_110 or FNNN01000006_1_133) and FNNN01000003_1_111 and FNNN01000003_1_112 and FNNN01000003_1_114 and FNNN01000003_1_115) or FNNN01000023_1_29 | -
rxn08972_c0: NADH dehydrogenase (ubiquinone-8 & 3 protons) (periplasm) | 5 H+ [cytosol] + NADH [cytosol] + Ubiquinone-8 [cytosol] <=> NAD [cytosol] + 4 H+ [extracellular space] + Ubiquinol-8 [cytosol] | several | 7.1.1.2 | FNNN01000023_1_29 | -
rxn08975_c0: dihydronicotinamide adenine dinucleotide-coenzyme Q reductase | H+ + NADH + Ubiquinone-8 => NAD + Ubiquinol-8 | cytosol | 7.1.1.2 | FNNN01000023_1_29 | -
rxn09523_c0: Complex I dehydrogenase | H+ + NADH + Ubiquinone-6 => NAD + Ubiquinol-6 | cytosol | 7.1.1.2 | FNNN01000023_1_29 | -
rxn13727_c0: NADH dehydrogenase (menaquinone-7 & 4 protons) | 5 H+ [cytosol] + NADH [cytosol] + Menaquinone 7 [cytosol] => NAD [cytosol] + 4 H+ [extracellular space] + mql7 [cytosol] | several | 7.1.1.2 | FNNN01000023_1_29 | -
rxn13728_c0: NADH dehydrogenase (methylmenaquinone7 & no proton) | H+ + NADH + methylmenaquinone 7 => NAD + methymenaquinol 7 | cytosol | 7.1.1.2 | FNNN01000023_1_29 | -
rxn13729_c0: NADH dehydrogenase (methylmenaquinone-7 & 4 protons) | 5 H+ [cytosol] + NADH [cytosol] + methylmenaquinone 7 [cytosol] <=> NAD [cytosol] + 4 H+ [extracellular space] + methymenaquinol 7 [cytosol] | several | 7.1.1.2 | FNNN01000023_1_29 | -
rxn08527_c0: fumarate reductase | Fumarate + Menaquinol 8 => Succinate + Menaquinone 8 | cytosol | 1.3.5.1 | FNNN01000008_1_97 | -
rxn09272_c0: fumarate reductase complex (i.e. FRD, involved in anaerobic respiration, repressed in aerobic respiration) | Succinate + Ubiquinone-8 => Fumarate + Ubiquinol-8 | cytosol | 1.3.5.1 | FNNN01000008_1_97 | -
rxn08528_c0: fumarate reductase | Fumarate + 2-Demethylmenaquinol 8 => Succinate + 2-Demethylmenaquinone 8 | cytosol | 1.3.5.1 | FNNN01000008_1_97 | -
rxn09417_c0: Succinic dehydrogenase | Succinate + Ubiquinone-6 => Fumarate + Ubiquinol-6 | cytosol | 1.3.5.1 | FNNN01000008_1_97 | -
rxn10619_c0: fumarate reductase | Fumarate + Menaquinol6 => Succinate + Menaquinone6 | cytosol | 1.3.5.1 | FNNN01000008_1_97 | -
rxn13706_c0: succinate dehydrogenase (menaquinol 7:0 proton) | Fumarate [cytosol] + mql7 [extracellular space] <=> Succinate [cytosol] + Menaquinone 7 [extracellular space] | several | 1.3.5.1 | FNNN01000008_1_97 | -
rxn13707_c0: succinate dehydrogenase (methylmenaquinol 7: 0proton) | Fumarate [cytosol] + methymenaquinol 7 [extracellular space] => Succinate [cytosol] + methylmenaquinone 7 [extracellular space] | several | 1.3.5.1 | FNNN01000008_1_97 | -
rxn08976_c0: quinone reductase | H+ + NADH + 2-Demethylmenaquinone 8 => NAD + 2-Demethylmenaquinol 8 | cytosol | 7.1.1.2 | FNNN01000023_1_29 | -
rxn08974_c0: NADH dehydrogenase (demethylmenaquinone-8 & 3 protons) (periplasm) | NAD [cytosol] + 3 H+ [extracellular space] + 2-Demethylmenaquinol 8 [cytosol] => 4 H+ [cytosol] + NADH [cytosol] + 2-Demethylmenaquinone 8 [cytosol] | several | 7.1.1.2 | FNNN01000023_1_29 | -
rxn10124_c0: NADH dehydrogenase (demethylmenaquinone-8 & 2.8 protons) | 3.8 H+ [cytosol] + NADH [cytosol] + 2-Demethylmenaquinone 8 [cytosol] => NAD [cytosol] + 2.8 H+ [extracellular space] + 2-Demethylmenaquinol 8 [cytosol] | several | 7.1.1.2 | FNNN01000023_1_29 | -
rxn08971_c0: NADH dehydrogenase (menaquinone-8 & 0 protons) | H+ + NADH + Menaquinone 8 => NAD + Menaquinol 8 | cytosol | 7.1.1.2 | FNNN01000023_1_29 | -
rxn08973_c0: NADH dehydrogenase (menaquinone-8 & 3 protons) (periplasm) | NAD [cytosol] + 3 H+ [extracellular space] + Menaquinol 8 [cytosol] => 4 H+ [cytosol] + NADH [cytosol] + Menaquinone 8 [cytosol] | several | 7.1.1.2 | FNNN01000023_1_29 | -
rxn10123_c0: NADH dehydrogenase (menaquinone-8 & 2 protons) | 3 H+ [cytosol] + NADH [cytosol] + Menaquinone 8 [cytosol] => NAD [cytosol] + 2 H+ [extracellular space] + Menaquinol 8 [cytosol] | several | 7.1.1.2 | FNNN01000023_1_29 | -

Genes: FNNN01000023_1_29, FNNN01000001_1_146, FNNN01000001_1_147, FNNN01000001_1_151, FNNN01000001_1_152, FNNN01000001_1_153, FNNN01000003_1_110, FNNN01000006_1_133, FNNN01000003_1_111, FNNN01000003_1_112, FNNN01000003_1_114, FNNN01000003_1_115, FNNN01000008_1_97